Pathway: Arginine and proline metabolism - Methanothermobacter sp. KEPCO-1
KEGG pathway metk00330
Organism: Methanothermobacter sp. KEPCO-1 (Prokaryotes > Archaea > Methanobacteriota > Methanothermobacter)
Genes are placed on KEGG's reference pathway by orthology. The organism may not use every step.
Only part of this genome's gene assignments is listed here.
Class: Metabolism > Amino acid metabolism

Reactions:
* Agmatine => Putrescine. Agmatine + H2O <=> Putrescine + Urea (R01157, EC 3.5.3.11). Catalysed by agmatinase: speB (FVF72_07215).
* L-erythro-4-Hydroxyglutamate => (4R)-4-Hydroxy-2-oxoglutarate. L-erythro-4-Hydroxyglutamate + 2-Oxoglutarate <=> (4R)-4-Hydroxy-2-oxoglutarate + L-Glutamate (R05052, EC 2.6.1.1). Catalysed by aspartate aminotransferase: FVF72_02235, FVF72_03200.
